Purine metabolism in an organism or community that the file does not name
Subsystem of Model Exported from COBRA Toolbox (emilpaulitz/PCM), a genome-scale metabolic model of an organism or community that the file does not name. It holds 38 reactions and 56 genes.

1. 1-(5'-phosphoribosyl)-5-amino-4-(N-succinocarboxamide)-imidazole AMP-lyase, EC 4.3.2.2
   (2S)-2-[5-amino-1-(5-O-phosphonato-beta-D-ribosyl)imidazole-4-carboxamido]succinate -> Fumarate + 5-amino-1-(5-phospho-D-ribosyl)imidazole-4-carboxamide  (chloroplast)
   Genes: LOC109826187

2. ATP:dAMP phosphotransferase, EC 2.7.4.3
   Adenosine 5-triphosphate + dAMP <-> Adenosine 5-diphosphate + dADP  (chloroplast)
   Genes: LOC109825736 or LOC109836682

3. ATP:AMP phosphotransferase, EC 2.7.4.3
   Adenosine 5-triphosphate + Adenosine 5-monophosphate <-> 2 Adenosine 5-diphosphate  (chloroplast)
   Genes: LOC109825736 or LOC109836682

4. ATP:nucleoside-diphosphate phosphotransferase, EC 2.7.4.6
   Adenosine 5-triphosphate + H+, proton + NDP <-> Adenosine 5-diphosphate + Nucleoside triphosphate  (chloroplast)
   Genes: LOC109836689

5. ATP:IDP phosphotransferase, EC 2.7.4.6
   Adenosine 5-triphosphate + H+, proton + IDP <-> Adenosine 5-diphosphate + ITP  (chloroplast)
   Genes: LOC109836689

6. ATP:dIDP phosphotransferase, EC 2.7.4.6
   Adenosine 5-triphosphate + H+, proton + dIDP <-> Adenosine 5-diphosphate + dITP  (chloroplast)
   Genes: LOC109836689

7. ATP:GMP phosphotransferase, EC 2.7.4.8
   Adenosine 5-triphosphate + GMP <-> Adenosine 5-diphosphate + Guanosine diphosphate + 2 H+, proton  (chloroplast)
   Note: Imported from aragem model, gpr from Uniprot

8. 1-(5-phospho-D-ribosyl)-5-amino-4-imidazolecarboxylate carboxy-lyase, EC 4.1.1.21
   H+, proton + 5-amino-1-(5-phosphonato-D-ribosyl)imidazolium-4-carboxylate <-> CO2, carbon dioxide + 5-Aminoimidazole ribonucleotide  (chloroplast)
   Genes: LOC109824587

9. ATP:dGDP phosphotransferase, EC 2.7.4.6
   Adenosine 5-triphosphate + H+, proton + dGDP -> Adenosine 5-diphosphate + dGTP  (chloroplast)
   Genes: LOC109836689

10. D-Ribose 1,5-phosphomutase, EC 5.4.2.2
   alpha-D-Ribose 1-phosphate <-> 2 H+, proton + D-Ribose 5-phosphate  (chloroplast)
   Genes: lcl_NC_033797.1_prot_XP_020261694.1_2759

11. IMP:NAD+ oxidoreductase, EC 1.1.1.205
   H2O, water + Nicotinamide adenine dinucleotide + H+, proton + Inosine 5-Monophosphate <-> Nicotinamide adenine dinucleotide - reduced + Xanthosine 5'-phosphate  (chloroplast)
   Note: Evidence and GPR from Uniprot or BRENDA

12. xanthosine-5'-phosphate:L-glutamine amido-ligase (AMP-forming), EC 6.3.5.2
   H2O, water + Adenosine 5-triphosphate + Glutamine + Xanthosine 5'-phosphate -> Diphosphate, Pyrophosphate + Adenosine 5-monophosphate + Glutamate + 2 H+, proton + GMP  (chloroplast)
   Genes: lcl_NC_033800.1_prot_XP_020271409.1_2305 or lcl_NC_033800.1_prot_XP_020271410.1_2306
   Note: Evidence and GPR from Uniprot or BRENDA

13. AMP:diphosphate phospho-D-ribosyltransferase, EC 2.4.2.7
   Diphosphate, Pyrophosphate + Adenosine 5-monophosphate <-> 5-Phosphoribosyl 1-pyrophosphate + Adenine  (chloroplast)
   Genes: LOC109849315

14. adenosine:phosphate alpha-D-ribosyltransferase, EC 2.4.2.1
   Orthophosphate + 2 H+, proton + Adenosine <-> Adenine + alpha-D-Ribose 1-phosphate  (chloroplast)
   Genes: Potri.001G272700 or Potri.015G038800 or Potri.006G095000 or Potri.005G239900 or Potri.003G126800 or Potri.012G047600 or Potri.001G464400 or Potri.002G167800 or Potri.016G107300 or Potri.009G040200 or Potri.001G104600 or Potri.003G125400 or Potri.016G109300 or Potri.001G272800 or Potri.001G106100 or Potri.011G162500 or Potri.016G033200 or Potri.001G246900 or Potri.009G067200 or Potri.014G094900 or Potri.002G021800 or Potri.009G067100 or Potri.006G035400
   Note: Evidence and GPR from Uniprot or BRENDA

15. 5-phosphoribosylamine:diphosphate phospho-alpha-D-ribosyltransferase (glutamate-amidating), EC 2.4.2.14
   Diphosphate, Pyrophosphate + Glutamate + 5-phospho-beta-D-ribosylaminium <-> H2O, water + Glutamine + 5-Phosphoribosyl 1-pyrophosphate  (chloroplast)

16. IMP 1,2-hydrolase (decyclizing), EC 3.5.4.10
   H2O, water + Inosine 5-Monophosphate <-> 5-Formamidoimidazole-4-carboxamide ribotide  (chloroplast)
   Genes: LOC109845059 or lcl_NC_033799.1_prot_XP_020269836.1_206 or lcl_NC_033801.1_prot_XP_020241805.1_4324 or lcl_NC_033801.1_prot_XP_020241806.1_4325

17. ATP pyrophosphohydrolase
   H2O, water + Adenosine 5-triphosphate -> Diphosphate, Pyrophosphate + Adenosine 5-monophosphate + H+, proton  (chloroplast)

18. adenosine 5'-monophosphate phosphohydrolase, EC 3.1.3.5
   H2O, water + Adenosine 5-monophosphate -> Orthophosphate + Adenosine  (chloroplast)
   Genes: lcl_NC_033798.1_prot_XP_020267144.1_287 or lcl_NC_033798.1_prot_XP_020267145.1_288
   Note: Evidence and GPR from Uniprot or BRENDA

19. ATP:adenosine 5'-phosphotransferase, EC 2.7.1.20
   Adenosine 5-triphosphate + Adenosine -> Adenosine 5-diphosphate + Adenosine 5-monophosphate + H+, proton  (chloroplast)
   Genes: lcl_NC_033799.1_prot_XP_020270245.1_1884
   Note: Evidence and GPR from Uniprot or BRENDA

20. AMP aminohydrolase, EC 3.5.4.17, 3.5.4.6
   H2O, water + Adenosine 5-monophosphate + H+, proton -> Ammonia + Inosine 5-Monophosphate  (chloroplast)
   Genes: Potri.006G102000 or Potri.016G119300 or Potri.010G034800
   Note: Evidence and GPR from Uniprot or BRENDA

21. IMP_L-Aspartate ligase, EC 6.3.4.4
   Guanosine triphosphate + Aspartate + Inosine 5-Monophosphate -> Orthophosphate + Guanosine diphosphate + 2 H+, proton + adenylo-succinate  (chloroplast)
   Genes: lcl_NC_033801.1_prot_XP_020242761.1_1319 or lcl_NC_033802.1_prot_XP_020246021.1_1845

22. adenosine aminohydrolase, EC 3.5.4.4
   H2O, water + H+, proton + Adenosine -> Ammonia + Inosine  (chloroplast)
   Genes: Potri.011G000100
   Note: Evidence and GPR from Uniprot or BRENDA

23. inosine:phosphate alpha-D-ribosyltransferase, EC 2.4.2.1
   Orthophosphate + 2 H+, proton + Inosine -> alpha-D-Ribose 1-phosphate + Hypoxanthine  (chloroplast)
   Genes: Potri.001G272700 or Potri.015G038800 or Potri.006G095000 or Potri.005G239900 or Potri.003G126800 or Potri.012G047600 or Potri.001G464400 or Potri.002G167800 or Potri.016G107300 or Potri.009G040200 or Potri.001G104600 or Potri.003G125400 or Potri.016G109300 or Potri.001G272800 or Potri.001G106100 or Potri.011G162500 or Potri.016G033200 or Potri.001G246900 or Potri.009G067200 or Potri.014G094900 or Potri.002G021800 or Potri.009G067100 or Potri.006G035400
   Note: Evidence and GPR from Uniprot or BRENDA

24. inosine ribohydrolase, EC 3.2.2.1, 3.2.2.2
   H2O, water + Inosine -> D-Ribose + Hypoxanthine  (chloroplast)
   Genes: Potri.007G144600 or Potri.013G028500 or Potri.010G027000 or Potri.008G197400 or Potri.008G197500
   Note: Evidence and GPR from Uniprot or BRENDA

25. (S)-ureidoglycolate amidohydrolase (decarboxylating), EC 3.5.1.116
   H2O, water + 2 H+, proton + (S)-Ureidoglycolate -> CO2, carbon dioxide + 2 Ammonia + Glyoxylate  (chloroplast)
   Genes: Potri.010G076100
   Note: Evidence and GPR from Uniprot or BRENDA

26. guanosine:phosphate alpha-D-ribosyltransferase, EC 2.4.2.1, 2.4.2.15
   Orthophosphate + 2 H+, proton + Guanosine -> alpha-D-Ribose 1-phosphate + Guanine  (chloroplast)
   Genes: Potri.001G272700 or Potri.015G038800 or Potri.006G095000 or Potri.005G239900 or Potri.003G126800 or Potri.012G047600 or Potri.001G464400 or Potri.002G167800 or Potri.016G107300 or Potri.009G040200 or Potri.001G104600 or Potri.003G125400 or Potri.016G109300 or Potri.001G272800 or Potri.001G106100 or Potri.011G162500 or Potri.016G033200 or Potri.001G246900 or Potri.009G067200 or Potri.014G094900 or Potri.002G021800 or Potri.009G067100 or Potri.006G035400
   Note: Evidence and GPR from Uniprot or BRENDA

27. allantoate amidinohydrolase (decarboxylating), EC 3.5.3.9
   H2O, water + H+, proton + Allantoate -> CO2, carbon dioxide + Ammonia + (S)-Ureidoglycine  (chloroplast)
   Genes: Potri.001G160100
   Note: Evidence and GPR from Uniprot or BRENDA

28. ureidoglycine aminohydrolase;, EC 3.5.3.26
   H2O, water + H+, proton + (S)-Ureidoglycine -> Ammonia + (S)-Ureidoglycolate  (chloroplast)
   Genes: Potri.001G150800 or Potri.003G083600
   Note: Evidence and GPR from Uniprot or BRENDA

29. ATP:guanosine 5'-phosphotransferase, EC 2.7.1.73
   Adenosine 5-triphosphate + H+, proton + Guanosine -> Adenosine 5-diphosphate + GMP  (chloroplast)
   Note: Evidence and GPR from Uniprot or BRENDA

30. guanosine 5'-monophosphate phosphohydrolase, EC 3.1.3.5
   H2O, water + GMP -> Orthophosphate + 2 H+, proton + Guanosine  (chloroplast)
   Genes: lcl_NC_033798.1_prot_XP_020267144.1_287 or lcl_NC_033798.1_prot_XP_020267145.1_288
   Note: Evidence and GPR from Uniprot or BRENDA

31. N6-(1,2-dicarboxyethyl)AMP AMP-lyase (fumarate-forming), EC 4.3.2.2
   adenylo-succinate -> Adenosine 5-monophosphate + Fumarate  (chloroplast)
   Genes: LOC109826187

32. ATP:GDP phosphotransferase, EC 2.7.4.6
   Adenosine 5-triphosphate + Guanosine diphosphate -> Adenosine 5-diphosphate + Guanosine triphosphate  (chloroplast)
   Genes: LOC109836689

33. inosine 5'-monophosphate phosphohydrolase, EC 3.1.3.5, 3.1.3.99
   H2O, water + Inosine 5-Monophosphate -> Orthophosphate + Inosine  (chloroplast)
   Genes: lcl_NC_033798.1_prot_XP_020267144.1_287 or lcl_NC_033798.1_prot_XP_020267145.1_288
   Note: Evidence and GPR from Uniprot or BRENDA

34. xanthosine 5'-phosphate phosphohydrolase, EC 3.1.3.5
   H2O, water + Xanthosine 5'-phosphate -> Orthophosphate + 2 H+, proton + Xanthosine  (chloroplast)
   Genes: lcl_NC_033798.1_prot_XP_020267144.1_287 or lcl_NC_033798.1_prot_XP_020267145.1_288
   Note: Evidence and GPR from Uniprot or BRENDA

35. (S)-allantoin amidohydrolase, EC 3.5.2.5
   H2O, water + (S)-Allantoin -> Allantoate  (chloroplast)
   Genes: Potri.004G041800 or Potri.011G051100
   Note: Evidence and GPR from Uniprot or BRENDA

36. allantoate amidinohydrolase, EC 3.5.3.4
   H2O, water + Allantoate -> Urea + (S)-Ureidoglycolate  (chloroplast)
   Note: Evidence and GPR from Uniprot or BRENDA

37. xanthosine-5'-phosphate:ammonia ligase (AMP-forming), EC 6.3.5.2
   Adenosine 5-triphosphate + Ammonia + Xanthosine 5'-phosphate -> Diphosphate, Pyrophosphate + Adenosine 5-monophosphate + 2 H+, proton + GMP  (chloroplast)
   Note: Evidence and GPR from Uniprot or BRENDA

38. ATP:dADP phosphotransferase, EC 2.7.4.6
   Adenosine 5-triphosphate + dADP -> Adenosine 5-diphosphate + dATP  (chloroplast)
   Genes: LOC109836689